A KEGG organism pathway
Organism: Streptococcus sp. KHUD_012
The steps and any description are KEGG's general ones. This genome's genes are matched to them by orthology.
Only part of this genome's gene assignments is listed here.

Reactions
D-Glyceraldehyde 3-phosphate <=> Glycerone phosphate (R01015, EC 5.3.1.1). Catalysed by triosephosphate isomerase (TIM): tpiA (ABVF55_04390).

This pathway is Carbon fixation in photosynthetic organisms - Streptococcus sp. KHUD_012.
KEGG pathway stkd00710
Class: Metabolism > Energy metabolism
